Pathway: Bacterial secretion system - Bifidobacterium breve JCM 7019
KEGG pathway bbrc03070
Organism: Bifidobacterium breve JCM 7019 (Prokaryotes > Bacteria > Actinomycetota > Bifidobacterium)
Genes are placed on KEGG's reference pathway by orthology. The organism may not use every step.
Class: Environmental Information Processing > Membrane transport

Gram-negative bacteria secrete a wide range of proteins whose functions include biogenesis of organelles, such as pilli and flagella, nutrient acquisition, virulence, and efflux of drugs and other toxins. Six distinct secretion systems have been shown to mediate protein export through the inner and outer membranes of Gram-negative bacteria. These pathways are highly conserved throughout the Gram-negative bacterial species. In Gram-positive bacteria, secreted proteins are commonly translocated across the single membrane by the Sec pathway or the two-arginine (Tat) pathway.

## Genes
* B7019_1896: Protein translocase subunit secE [K03073]
* B7019_1071: Protein translocase subunit secG [K03075]
* B7019_1790: Protein translocase subunit secY [K03076]
* B7019_1090: Protein translocase subunit YajC [K03210]
* B7019_1152: Inner membrane protein (Preprotein translocase subunit YidC) [K03217]
* B7019_2104: Inner membrane protein (Preprotein translocase subunit YidC) [K03217]
* B7019_1275: Protein translocase subunit secA [K03070; EC 7.4.2.8]
* B7019_0222: Cell division protein ftsY [K03110]
* B7019_0348: Signal recognition particle, subunit FFH/SRP54 [K03106; EC 3.6.5.4]
